A KEGG organism pathway
Organism: Aeromonas jandaei (Prokaryotes > Bacteria > other Gammaproteobacteria > Aeromonas)
Derived from the reference map by orthology, which does not show that the pathway is active here.
Only part of this genome's gene assignments is listed here.

Reaction sequence 1:
Step 1: Sulfate => Adenylyl sulfate. ATP + Sulfate <=> Diphosphate + Adenylyl sulfate (R00529, EC 2.7.7.4). Catalysed by sulfate adenylyltransferase subunit 1: cysN (I6H43_14210); sulfate adenylyltransferase subunit 2: cysD (I6H43_14205).
Step 2: Adenylyl sulfate => 3'-Phosphoadenylyl sulfate. ATP + Adenylyl sulfate <=> ADP + 3'-Phosphoadenylyl sulfate (R00509, EC 2.7.1.25). Catalysed by adenylylsulfate kinase: cysC (I6H43_14215).
Step 3: 3'-Phosphoadenylyl sulfate => Sulfite. Thioredoxin + 3'-Phosphoadenylyl sulfate <=> Thioredoxin disulfide + Sulfite + Adenosine 3',5'-bisphosphate (R02021, EC 1.8.4.8). Catalysed by phosphoadenosine phosphosulfate reductase: I6H43_15640.
Step 4: Sulfite => Hydrogen sulfide. Hydrogen sulfide + 3 NADP+ + 3 H2O <=> Sulfite + 3 NADPH + 3 H+ (R00858, EC 1.8.1.2). Catalysed by sulfite reductase (NADPH) flavoprotein alpha-component: I6H43_15650; sulfite reductase (NADPH) hemoprotein beta-component: cysI (I6H43_15645).

Further reactions:
* Hydrogen sulfide => L-Cysteine. O-Acetyl-L-serine + Hydrogen sulfide <=> L-Cysteine + Acetate (R00897, EC 2.5.1.47). Catalysed by cysteine synthase: cysK (I6H43_04300).
* Links Hydrogen sulfide and Sulfur. Hydrogen sulfide + NAD+ <=> Sulfur + NADH + H+ (R10419, EC 1.8.1.18). Catalysed by CoA-dependent NAD(P)H sulfur oxidoreductase: I6H43_09545.
* Links Hydrogen sulfide and Sulfur. Hydrogen sulfide + NADP+ <=> Sulfur + NADPH + H+ (R10438, EC 1.8.1.18). Catalysed by CoA-dependent NAD(P)H sulfur oxidoreductase: I6H43_09545.

Name of this pathway: Sulfur cycle - Aeromonas jandaei
KEGG pathway ajd01320
Class: Pathway map

Modules complete in this genome:
* Cysteine biosynthesis, serine => cysteine (M00021)
* Assimilatory sulfate reduction, sulfate => H2S (M00176)
* Sulfur reduction, sulfur => sulfide (M00986)
